Terpenoid backbone biosynthesis - Paenibacillus sp. S25
KEGG pathway pasb00900
Organism: Paenibacillus sp. S25 (Prokaryotes > Bacteria > Bacilli > Paenibacillus)
Derived from the reference map by orthology, which does not show that the pathway is active here.
Only part of this genome's gene assignments is listed here.
Class: Metabolism > Metabolism of terpenoids and polyketides

Terpenoids, also known as isoprenoids, are a large class of natural products consisting of isoprene (C5) units. There are two biosynthetic pathways, the mevalonate pathway and the non-mevalonate pathway or the MEP/DOXP pathway, for the terpenoid building blocks: isopentenyl diphosphate (IPP) and dimethylallyl diphosphate (DMAPP). The action of prenyltransferases then generates higher-order building blocks: geranyl diphosphate (GPP), farsenyl diphosphate (FPP), and geranylgeranyl diphosphate (GGPP), which are the precursors of monoterpenoids (C10), sesquiterpenoids (C15), and diterpenoids (C20), respectively. Condensation of these building blocks gives rise to the precursors of sterols (C30) and carotenoids (C40). The MEP/DOXP pathway is absent in higher animals and fungi, but in green plants the MEP/DOXP and mevalonate pathways co-exist in separate cellular compartments. The MEP/DOXP pathway, operating in the plastids, is responsible for the formation of essential oil monoterpenes and linalyl acetate, some sesquiterpenes, diterpenes, and carotenoids and phytol. The mevalonate pathway, operating in the cytosol, gives rise to triterpenes, sterols, and most sesquiterpenes.

C10-C20 isoprenoid biosynthesis, bacteria (module M00364, partly present):
(1) Dimethylallyl diphosphate + Isopentenyl diphosphate => Geranyl diphosphate. Dimethylallyl diphosphate + Isopentenyl diphosphate <=> Diphosphate + Geranyl diphosphate (R01658, EC 2.5.1.1). Catalysed by geranylgeranyl diphosphate synthase, type II: KAI37_03211.
(2) Geranyl diphosphate + Isopentenyl diphosphate => trans,trans-Farnesyl diphosphate. Geranyl diphosphate + Isopentenyl diphosphate <=> Diphosphate + trans,trans-Farnesyl diphosphate (R02003, EC 2.5.1.10). Catalysed by geranylgeranyl diphosphate synthase, type II: KAI37_03211.
(3) trans,trans-Farnesyl diphosphate + Isopentenyl diphosphate => Geranylgeranyl diphosphate. trans,trans-Farnesyl diphosphate + Isopentenyl diphosphate <=> Diphosphate + Geranylgeranyl diphosphate (R02061, EC 2.5.1.29). Catalysed by geranylgeranyl diphosphate synthase, type II: KAI37_03211.

Further reactions:
  2-C-Methyl-D-erythritol 2,4-cyclodiphosphate => 1-Hydroxy-2-methyl-2-butenyl 4-diphosphate. 2-C-Methyl-D-erythritol 2,4-cyclodiphosphate + 2 Reduced ferredoxin <=> 1-Hydroxy-2-methyl-2-butenyl 4-diphosphate + H2O + 2 Oxidized ferredoxin (R08689, EC 1.17.7.1). Catalysed by (E)-4-hydroxy-3-methylbut-2-enyl-diphosphate synthase: ispG (KAI37_04047).
  2-C-Methyl-D-erythritol 2,4-cyclodiphosphate => 1-Hydroxy-2-methyl-2-butenyl 4-diphosphate. 1-Hydroxy-2-methyl-2-butenyl 4-diphosphate + H2O + Oxidized flavodoxin <=> 2-C-Methyl-D-erythritol 2,4-cyclodiphosphate + Reduced flavodoxin (R10859, EC 1.17.7.3). Catalysed by (E)-4-hydroxy-3-methylbut-2-enyl-diphosphate synthase: ispG.
